One subsystem of KBase model GCF_000012845.1, a genome-scale metabolic model of Parabacteroides distasonis ATCC 8503: 7 reactions and 6 genes.
The model file names no subsystems; reactions are grouped by the subsystem or pathway that their identifiers have in BiGG, VMH, KEGG or MetaCyc, so a group may be only a fragment of its pathway.

1. D-xylose aldose-ketose-isomerase, EC 5.3.1.5
   Xylose <=> D-Lyxulose  (cytosol)
   Genes: BDI_RS03870

2. ATP:D-xylulose 5-phosphotransferase, EC 2.7.1.17
   ATP + D-Lyxulose <=> ADP + H+ + D-Xylulose5-phosphate  (cytosol)
   Genes: BDI_RS03865

3. D-Galacturonate aldose-ketose-isomerase, EC 5.3.1.12
   D-Galacturonate <=> D-Tagaturonate  (cytosol)
   Genes: BDI_RS15900

4. ATP:L-xylulose 1-phosphotransferase, EC 2.7.1.5
   ATP + L-Lyxulose <=> ADP + H+ + L-Xylulose 1-phosphate  (cytosol)
   Genes: BDI_RS06620

5. D-Mannonate:NAD+ 5-oxidoreductase, EC 1.1.1.57
   NAD + D-Mannonate <=> NADH + H+ + D-Fructuronate  (cytosol)
   Genes: BDI_RS01885

6. D-glucuronate aldose-ketose-isomerase, EC 5.3.1.12
   Glucuronate <=> D-Fructuronate  (cytosol)
   Genes: BDI_RS15900

7. D-mannonate hydro-lyase, EC 4.2.1.8
   D-Mannonate => H2O + 2-keto-3-deoxygluconate  (cytosol)
   Genes: BDI_RS01880

Subsystem: Pentose and glucuronate interconversions